One subsystem of 1196191.3 (emmamglass/PATHGENN), a genome-scale metabolic model of Listeria monocytogenes serotype 1/2a str. 10-1321: 8 reactions and 8 genes.
The model file names no subsystems; reactions are grouped by the subsystem or pathway that their identifiers have in BiGG, VMH, KEGG or MetaCyc, so a group may be only a fragment of its pathway.
Gene identifiers with a prefix, such as lmo:lmo1072, appear to be sequence matches in KEGG and can belong to other species.

reaction | equation | compartment | EC | gene rule | PMID
Pyruvic Carboxylase | H2CO3 + ATP + Pyruvate → ADP + Phosphate + Oxaloacetate + H+ | cytosol | 6.4.1.1 | lmo:lmo1072 | -
Citrate Synthase | H2O + Acetyl-CoA + Oxaloacetate → CoA + H+ + Citrate | cytosol | 2.3.3.1, 2.3.3.16, 2.3.3.3 | lmo:lmo1567 | -
Aconitate Hydratase | Citrate ⇌ H2O + cis-Aconitate | cytosol | 4.2.1.3, 4.2.1.4 | lmn:LM5578_1788 | -
Aconitate Hydratase, Cytoplasmic, Putative / Citrate Hydro-Lyase/Aconitase, Putative | cis-Aconitate + H2O ⇌ Isocitrate | cytosol | 4.2.1.3 | lmn:LM5578_1788 | -
Isocitrate:Nadp+ Oxidoreductase | NADP + Isocitrate ⇌ NADPH + H+ + Oxalosuccinate | cytosol | 1.1.1.42 | lmo:lmo1566 | -
IDH (ambiguous) | Oxalosuccinate + H+ → CO2 + 2-Oxoglutarate | cytosol | 1.1.1.42, 4.1.1.- | lmo:lmo1566 | -
Fumarate Hydratase | L-Malate ⇌ H2O + Fumarate | cytosol | 4.2.1.2 | ccv:CCV52592_0433 or lmo:lmo2225 | -
Complex_II | Q + Succinate ⇌ QH2 + Fumarate | cytosol | 1.3.5.1 | lmn:LM5578_0390 or law:LACWKB8_0528 | -

Subsystem: Citrate cycle (TCA cycle)